Biosynthesis of secondary metabolites - Yersinia pseudotuberculosis IP 31758 (serotype O:1b) (part 2 of 3)
KEGG pathway ypi01110
Organism: Yersinia pseudotuberculosis IP 31758 (serotype O:1b) (Prokaryotes > Bacteria > Enterobacteria > Yersinia)
Derived from the reference map by orthology, which does not show that the pathway is active here.

Leucine biosynthesis, 2-oxoisovalerate => 2-oxoisocaproate (module M00432, complete in this genome):
2) alpha-Isopropylmalate <=> (2R,3S)-3-Isopropylmalate. alpha-Isopropylmalate <=> 2-Isopropylmaleate + H2O (R03968, EC 4.2.1.33). Catalysed by 3-isopropylmalate/(R)-2-methylmalate dehydratase large subunit: leuC (YpsIP31758_3407); 3-isopropylmalate/(R)-2-methylmalate dehydratase small subunit: leuD (YpsIP31758_3408). Then: (2R,3S)-3-Isopropylmalate <=> 2-Isopropylmaleate + H2O (R04001, EC 4.2.1.33). Catalysed by 3-isopropylmalate/(R)-2-methylmalate dehydratase large subunit: leuC; 3-isopropylmalate/(R)-2-methylmalate dehydratase small subunit: leuD.
3) (2R,3S)-3-Isopropylmalate => 4-Methyl-2-oxopentanoate. (2R,3S)-3-Isopropylmalate + NAD+ <=> (2S)-2-Isopropyl-3-oxosuccinate + NADH + H+ (R04426, EC 1.1.1.85). Catalysed by 3-isopropylmalate dehydrogenase: leuB (YpsIP31758_3406). Then: 4-Methyl-2-oxopentanoate + CO2 <=> (2S)-2-Isopropyl-3-oxosuccinate (R01652). Non-enzymatic.

Aerobactin biosynthesis, lysine => aerobactin (module M00918, complete in this genome):
1) L-Lysine <=> N6-Hydroxy-L-lysine. L-Lysine + Oxygen + NADPH + H+ <=> N6-Hydroxy-L-lysine + NADP+ + H2O (R00448, EC 1.14.13.59). Catalysed by lysine N6-hydroxylase: iucD (YpsIP31758_0711).
2) N6-Hydroxy-L-lysine <=> N6-Acetyl-N6-hydroxy-L-lysine. Acetyl-CoA + N6-Hydroxy-L-lysine <=> CoA + N6-Acetyl-N6-hydroxy-L-lysine (R03168, EC 2.3.1.102). Catalysed by acetyl CoA:N6-hydroxylysine acetyl transferase: iucB (YpsIP31758_0713).
3) N6-Acetyl-N6-hydroxy-L-lysine + Citrate <=> N2-Citryl-N6-acetyl-N6-hydroxy-L-lysine. Citrate + N6-Acetyl-N6-hydroxy-L-lysine + ATP <=> N2-Citryl-N6-acetyl-N6-hydroxy-L-lysine + AMP + Diphosphate (R10090, EC 6.3.2.38). Catalysed by N2-citryl-N6-acetyl-N6-hydroxylysine synthase: iucA (YpsIP31758_0714).
4) N2-Citryl-N6-acetyl-N6-hydroxy-L-lysine <=> Aerobactin. N2-Citryl-N6-acetyl-N6-hydroxy-L-lysine + N6-Acetyl-N6-hydroxy-L-lysine + ATP <=> Aerobactin + AMP + Diphosphate (R10091, EC 6.3.2.39). Catalysed by aerobactin synthase: iucC (YpsIP31758_0712).

Phenylalanine biosynthesis, chorismate => phenylpyruvate => phenylalanine (module M00024, complete in this genome):
1) Chorismate <=> Prephenate (R01715, EC 5.4.99.5). Catalysed by chorismate mutase: YpsIP31758_2624; chorismate mutase / prephenate dehydratase: pheA (YpsIP31758_3218); chorismate mutase / prephenate dehydrogenase: tyrA (YpsIP31758_3219).
2) Prephenate <=> Phenylpyruvate. Prephenate <=> Phenylpyruvate + H2O + CO2 (R01373, EC 4.2.1.51, 4.2.1.91). Catalysed by cyclohexadienyl dehydratase: YpsIP31758_3279; chorismate mutase / prephenate dehydratase: pheA.
3) Phenylpyruvate <=> L-Phenylalanine. L-Phenylalanine + 2-Oxoglutarate <=> Phenylpyruvate + L-Glutamate (R00694, EC 2.6.1.1, 2.6.1.57, 2.6.1.9). Catalysed by aspartate aminotransferase: YpsIP31758_2560; histidinol-phosphate aminotransferase: hisC; aromatic-amino-acid transaminase: tyrB (YpsIP31758_3763).

Cysteine biosynthesis, serine => cysteine (module M00021, complete in this genome):
1) L-Serine <=> O-Acetyl-L-serine. L-Serine + Acetyl-CoA <=> O-Acetyl-L-serine + CoA (R00586, EC 2.3.1.30). Catalysed by serine O-acetyltransferase: cysE (YpsIP31758_0080).
2) O-Acetyl-L-serine + Hydrogen sulfide <=> L-Cysteine. O-Acetyl-L-serine + Hydrogen sulfide <=> L-Cysteine + Acetate (R00897, EC 2.5.1.47). Catalysed by cysteine synthase: cysK (YpsIP31758_1318), YpsIP31758_4087.

C5 isoprenoid biosynthesis, non-mevalonate pathway (module M00096, partly present):
1) D-Glyceraldehyde 3-phosphate + Pyruvate <=> 1-Deoxy-D-xylulose 5-phosphate. Pyruvate + D-Glyceraldehyde 3-phosphate <=> 1-Deoxy-D-xylulose 5-phosphate + CO2 (R05636, EC 2.2.1.7). Catalysed by 1-deoxy-D-xylulose-5-phosphate synthase: dxs (YpsIP31758_3112).
2) 1-Deoxy-D-xylulose 5-phosphate <=> 2-C-Methyl-D-erythritol 4-phosphate. 2-C-Methyl-D-erythritol 4-phosphate + NADP+ <=> 1-Deoxy-D-xylulose 5-phosphate + NADPH + H+ (R05688, EC 1.1.1.267). Catalysed by 1-deoxy-D-xylulose-5-phosphate reductoisomerase: dxr (YpsIP31758_1017).
3) 2-C-Methyl-D-erythritol 4-phosphate <=> 4-(Cytidine 5'-diphospho)-2-C-methyl-D-erythritol. 2-C-Methyl-D-erythritol 4-phosphate + CTP <=> 4-(Cytidine 5'-diphospho)-2-C-methyl-D-erythritol + Diphosphate (R05633, EC 2.7.7.60). Catalysed by 2-C-methyl-D-erythritol 4-phosphate cytidylyltransferase: ispD (YpsIP31758_3299).
4) 4-(Cytidine 5'-diphospho)-2-C-methyl-D-erythritol <=> 2-Phospho-4-(cytidine 5'-diphospho)-2-C-methyl-D-erythritol. 4-(Cytidine 5'-diphospho)-2-C-methyl-D-erythritol + ATP <=> 2-Phospho-4-(cytidine 5'-diphospho)-2-C-methyl-D-erythritol + ADP (R05634, EC 2.7.1.148). Catalysed by 4-diphosphocytidyl-2-C-methyl-D-erythritol kinase: ispE (YpsIP31758_2069).
5) 2-Phospho-4-(cytidine 5'-diphospho)-2-C-methyl-D-erythritol <=> 2-C-Methyl-D-erythritol 2,4-cyclodiphosphate. 2-Phospho-4-(cytidine 5'-diphospho)-2-C-methyl-D-erythritol <=> 2-C-Methyl-D-erythritol 2,4-cyclodiphosphate + CMP (R05637, EC 4.6.1.12). Catalysed by 2-C-methyl-D-erythritol 2,4-cyclodiphosphate synthase: ispF (YpsIP31758_3298).
6) 2-C-Methyl-D-erythritol 2,4-cyclodiphosphate <=> 1-Hydroxy-2-methyl-2-butenyl 4-diphosphate. 2-C-Methyl-D-erythritol 2,4-cyclodiphosphate + 2 Reduced ferredoxin <=> 1-Hydroxy-2-methyl-2-butenyl 4-diphosphate + H2O + 2 Oxidized ferredoxin (R08689, EC 1.17.7.1). Catalysed by (E)-4-hydroxy-3-methylbut-2-enyl-diphosphate synthase: ispG (YpsIP31758_1186). Alternatively: 1-Hydroxy-2-methyl-2-butenyl 4-diphosphate + H2O + Oxidized flavodoxin <=> 2-C-Methyl-D-erythritol 2,4-cyclodiphosphate + Reduced flavodoxin (R10859, EC 1.17.7.3). Catalysed by (E)-4-hydroxy-3-methylbut-2-enyl-diphosphate synthase: ispG.
7) 1-Hydroxy-2-methyl-2-butenyl 4-diphosphate <=> Isopentenyl diphosphate. 1-Hydroxy-2-methyl-2-butenyl 4-diphosphate + 2 Reduced ferredoxin + 2 H+ <=> Isopentenyl diphosphate + 2 Oxidized ferredoxin + H2O (R05884, EC 1.17.7.4). Catalysed by 4-hydroxy-3-methylbut-2-en-1-yl diphosphate reductase: ispH (YpsIP31758_3457).
8) Isopentenyl diphosphate <=> Dimethylallyl diphosphate. Reaction R01123. No gene is listed for this step.

Lysine biosynthesis, DAP aminotransferase pathway, aspartate => lysine (module M00527, partly present):
1) L-Aspartate <=> 4-Phospho-L-aspartate. Reaction R00480 (YpsIP31758_0301, thrA, metL), as in step 1 of module M00018.
2) 4-Phospho-L-aspartate <=> L-Aspartate 4-semialdehyde. Reaction R02291 (asd), as in step 2 of module M00018.
3) L-Aspartate 4-semialdehyde <=> (2S,4S)-4-Hydroxy-2,3,4,5-tetrahydrodipicolinate. L-Aspartate 4-semialdehyde + Pyruvate <=> (2S,4S)-4-Hydroxy-2,3,4,5-tetrahydrodipicolinate + H2O (R10147, EC 4.3.3.7). Catalysed by 4-hydroxy-tetrahydrodipicolinate synthase: dapA (YpsIP31758_1247).
4) (2S,4S)-4-Hydroxy-2,3,4,5-tetrahydrodipicolinate <=> 2,3,4,5-Tetrahydrodipicolinate. 2,3,4,5-Tetrahydrodipicolinate + NAD+ + H2O <=> (2S,4S)-4-Hydroxy-2,3,4,5-tetrahydrodipicolinate + NADH + H+ (R04198, EC 1.17.1.8). Catalysed by 4-hydroxy-tetrahydrodipicolinate reductase: dapB (YpsIP31758_3455). Alternatively: 2,3,4,5-Tetrahydrodipicolinate + NADP+ + H2O <=> (2S,4S)-4-Hydroxy-2,3,4,5-tetrahydrodipicolinate + NADPH + H+ (R04199, EC 1.17.1.8). Catalysed by 4-hydroxy-tetrahydrodipicolinate reductase: dapB.
5) 2,3,4,5-Tetrahydrodipicolinate <=> LL-2,6-Diaminoheptanedioate. Reaction R07613. No gene is listed for this step.
6) LL-2,6-Diaminoheptanedioate <=> meso-2,6-Diaminoheptanedioate (R02735, EC 5.1.1.7). Catalysed by diaminopimelate epimerase: dapF (YpsIP31758_0205).
7) meso-2,6-Diaminoheptanedioate <=> L-Lysine. meso-2,6-Diaminoheptanedioate <=> L-Lysine + CO2 (R00451, EC 4.1.1.20). Catalysed by diaminopimelate decarboxylase: lysA (YpsIP31758_0973).

Ornithine-ammonia cycle (module M00978, partly present):
1) Ammonia <=> L-Glutamine. ATP + L-Glutamate + Ammonia <=> ADP + Orthophosphate + L-Glutamine (R00253, EC 6.3.1.2). Catalysed by glutamine synthetase: glnA (YpsIP31758_0027).
2) L-Glutamine <=> Carbamoyl phosphate. 2 ATP + L-Glutamine + HCO3- + H2O <=> 2 ADP + Orthophosphate + L-Glutamate + Carbamoyl phosphate (R00575, EC 6.3.5.5). Catalysed by carbamoyl-phosphate synthase large subunit: carB (YpsIP31758_3453); carbamoyl-phosphate synthase small subunit: carA (YpsIP31758_3454).
3) Carbamoyl phosphate <=> L-Citrulline. Carbamoyl phosphate + L-Ornithine <=> Orthophosphate + L-Citrulline (R01398, EC 2.1.3.3). Catalysed by ornithine carbamoyltransferase: argF (YpsIP31758_3549).
4) L-Citrulline <=> N-(L-Arginino)succinate. ATP + L-Citrulline + L-Aspartate <=> AMP + Diphosphate + N-(L-Arginino)succinate (R01954, EC 6.3.4.5). Catalysed by argininosuccinate synthase: argG (YpsIP31758_2408).
5) N-(L-Arginino)succinate <=> L-Arginine. N-(L-Arginino)succinate <=> Fumarate + L-Arginine (R01086, EC 4.3.2.1). Catalysed by argininosuccinate lyase: argH (YpsIP31758_0129).
6) L-Arginine <=> CO2 + Ammonia. Reaction R13308. No gene is listed for this step.

Trehalose biosynthesis, D-glucose-1P => trehalose (module M00565, partly present):
1) D-Glucose 1-phosphate <=> ADP-glucose. ATP + D-Glucose 1-phosphate <=> Diphosphate + ADP-glucose (R00948, EC 2.7.7.27). Catalysed by glucose-1-phosphate adenylyltransferase: glgC (YpsIP31758_4004).
2) ADP-glucose <=> Amylose. ADP-glucose + Amylose <=> ADP + Amylose (R02421, EC 2.4.1.21). Catalysed by starch synthase: glgA (YpsIP31758_4003).
3) Amylose <=> Starch (R02110, EC 2.4.1.18). Catalysed by 1,4-alpha-glucan branching enzyme: glgB (YpsIP31758_4006).
4) Starch <=> Maltodextrin. Reaction R11261. No gene is listed for this step.
5) Maltodextrin <=> 1-alpha-D-[(1->4)-alpha-D-Glucosyl](n-1)-alpha-D-glucopyranoside. Reaction R01824. No gene is listed for this step.
6) 1-alpha-D-[(1->4)-alpha-D-Glucosyl](n-1)-alpha-D-glucopyranoside <=> alpha,alpha-Trehalose. Reaction R11256. No gene is listed for this step.

C10-C20 isoprenoid biosynthesis, bacteria (module M00364, partly present):
1) Dimethylallyl diphosphate + Isopentenyl diphosphate <=> Geranyl diphosphate. Dimethylallyl diphosphate + Isopentenyl diphosphate <=> Diphosphate + Geranyl diphosphate (R01658, EC 2.5.1.1). Catalysed by farnesyl diphosphate synthase: ispA (YpsIP31758_3111).
2) Geranyl diphosphate + Isopentenyl diphosphate <=> trans,trans-Farnesyl diphosphate. Geranyl diphosphate + Isopentenyl diphosphate <=> Diphosphate + trans,trans-Farnesyl diphosphate (R02003, EC 2.5.1.10). Catalysed by farnesyl diphosphate synthase: ispA.
3) trans,trans-Farnesyl diphosphate + Isopentenyl diphosphate <=> Geranylgeranyl diphosphate. Reaction R02061. No gene is listed for this step.

dTDP-L-Rha biosynthesis, Glc-1P => dTDP-L-Rha (module M00793, partly present):
1) D-Glucose 1-phosphate <=> dTDP-glucose. dTTP + D-Glucose 1-phosphate <=> Diphosphate + dTDP-glucose (R02328, EC 2.7.7.24). Catalysed by glucose-1-phosphate thymidylyltransferase: rfbA (YpsIP31758_0187).
2) dTDP-glucose <=> dTDP-4-oxo-6-deoxy-D-glucose. dTDP-glucose <=> dTDP-4-oxo-6-deoxy-D-glucose + H2O (R06513, EC 4.2.1.46). Catalysed by dTDP-glucose 4,6-dehydratase: rfbB (YpsIP31758_0186).
3) dTDP-4-oxo-6-deoxy-D-glucose <=> dTDP-4-dehydro-beta-L-rhamnose. Reaction R06514. No gene is listed for this step.
4) dTDP-4-dehydro-beta-L-rhamnose <=> dTDP-L-rhamnose. Reaction R02777. No gene is listed for this step.

Further reactions:
* 3-Oxo-OPC8-CoA <=> OPC6-CoA. OPC6-CoA + Acetyl-CoA <=> CoA + 3-Oxo-OPC8-CoA (R07891, EC 2.3.1.16). Catalysed by acetyl-CoA acyltransferase: fadA (YpsIP31758_0282), fadI (YpsIP31758_1399).
* 3-Oxo-OPC6-CoA <=> OPC4-CoA. OPC4-CoA + Acetyl-CoA <=> CoA + 3-Oxo-OPC6-CoA (R07895, EC 2.3.1.16). Catalysed by acetyl-CoA acyltransferase: fadA, fadI.
* 3-Oxo-OPC4-CoA <=> (+)-7-Isojasmonic acid CoA. (+)-7-Isojasmonic acid CoA + Acetyl-CoA <=> CoA + 3-Oxo-OPC4-CoA (R07899, EC 2.3.1.16). Catalysed by acetyl-CoA acyltransferase: fadA, fadI.
* Acetyl-CoA <=> Acetoacetyl-CoA. 2 Acetyl-CoA <=> CoA + Acetoacetyl-CoA (R00238, EC 2.3.1.16). Catalysed by acetyl-CoA acyltransferase: fadA, fadI.
* Acetoacetyl-CoA + Acetyl-CoA <=> (S)-3-Hydroxy-3-methylglutaryl-CoA. (S)-3-Hydroxy-3-methylglutaryl-CoA + CoA <=> Acetyl-CoA + H2O + Acetoacetyl-CoA (R01978, EC 2.3.3.10). Catalysed by hydroxymethylglutaryl-CoA synthase: YpsIP31758_2518.
* trans-Anhydromevalonate 5-phosphate <=> Isopentenyl phosphate. trans-Anhydromevalonate 5-phosphate <=> Isopentenyl phosphate + CO2 (R12895, EC 4.1.1.126). Catalysed by flavin prenyltransferase: ubiX.
* 2-Phosphoglycolate <=> Glycolate. 2-Phosphoglycolate + H2O <=> Glycolate + Orthophosphate (R01334, EC 3.1.3.18). Catalysed by phosphoglycolate phosphatase: gph2 (YpsIP31758_3961).
* Hydrogen peroxide <=> Oxygen. 2 Hydrogen peroxide <=> Oxygen + 2 H2O (R00009, EC 1.11.1.6). Catalysed by catalase: katA (YpsIP31758_2776).
* Glyoxylate + L-Glutamate <=> 2-Oxoglutarate + Glycine. Glycine + 2-Oxoglutarate <=> Glyoxylate + L-Glutamate (R00372, EC 2.6.1.-). Catalysed by 2-aminoadipate transaminase: YpsIP31758_2148.
* Glycine <=> L-Serine. 5,10-Methylenetetrahydrofolate + Glycine + H2O <=> Tetrahydrofolate + L-Serine (R00945, EC 2.1.2.1). Catalysed by glycine hydroxymethyltransferase: glyA (YpsIP31758_1158).
* Hydroxypyruvate <=> D-Glycerate. D-Glycerate + NAD+ <=> Hydroxypyruvate + NADH + H+ (R01388, EC 1.1.1.81). Catalysed by glyoxylate/hydroxypyruvate/2-ketogluconate reductase: tkrA (YpsIP31758_4137).
* Hydroxypyruvate <=> D-Glycerate. D-Glycerate + NADP+ <=> Hydroxypyruvate + NADPH + H+ (R01392, EC 1.1.1.79, 1.1.1.81). Catalysed by glyoxylate/hydroxypyruvate/2-ketogluconate reductase: tkrA.
* Glycine <=> Ammonia. Glycine + Tetrahydrofolate + NAD+ <=> 5,10-Methylenetetrahydrofolate + Ammonia + CO2 + NADH + H+ (R01221, EC 1.4.1.27). Catalysed by glycine cleavage system P protein (glycine dehydrogenase): gcvP (YpsIP31758_0865); dihydrolipoyl dehydrogenase: YpsIP31758_0135, lpdA (YpsIP31758_3360); glycine cleavage system T protein (aminomethyltransferase): gcvT (YpsIP31758_0863); glycine cleavage system H protein: gcvH (YpsIP31758_0864).
* D-Fructose 6-phosphate <=> D-Mannose 6-phosphate. D-Mannose 6-phosphate <=> D-Fructose 6-phosphate (R00772, EC 5.3.1.8). Catalysed by mannose-6-phosphate isomerase: manA (YpsIP31758_1874).
* D-Mannose 6-phosphate <=> D-Mannose 1-phosphate (R01818, EC 5.4.2.8). Catalysed by phosphomannomutase: manB2 (YpsIP31758_1525), manB1 (YpsIP31758_3037).
* D-Mannose 1-phosphate <=> GDP-mannose. GTP + D-Mannose 1-phosphate <=> Diphosphate + GDP-mannose (R00885, EC 2.7.7.13). Catalysed by mannose-1-phosphate guanylyltransferase: manC (YpsIP31758_3039).
* Anthraniloyl-CoA <=> 2-Methylquinolin-4-ol. Anthraniloyl-CoA + 2 Malonyl-CoA <=> 2-Methylquinolin-4-ol + 3 CO2 + 3 CoA (R12049, EC 2.3.1.-). Catalysed by acyl carrier protein: acpP (YpsIP31758_1579).
* Indoleglycerol phosphate <=> Indole. Indoleglycerol phosphate <=> Indole + D-Glyceraldehyde 3-phosphate (R02340, EC 4.2.1.20). Catalysed by tryptophan synthase alpha chain: trpA; tryptophan synthase beta chain: trpB.
* L-Methionine <=> S-Adenosyl-L-methionine. Orthophosphate + Diphosphate + S-Adenosyl-L-methionine <=> ATP + L-Methionine + H2O (R00177, EC 2.5.1.6). Catalysed by S-adenosylmethionine synthetase: metK (YpsIP31758_0841).
* L-Tryptophan <=> Tryptamine. L-Tryptophan <=> Tryptamine + CO2 (R00685, EC 4.1.1.105, 4.1.1.28). Catalysed by aromatic-L-amino-acid/L-tryptophan decarboxylase: YpsIP31758_2788.
* Prephenate <=> L-Arogenate. Oxaloacetate + L-Arogenate <=> L-Aspartate + Prephenate (R01731, EC 2.6.1.57). Catalysed by aromatic-amino-acid transaminase: tyrB.
* L-Arogenate <=> L-Phenylalanine. L-Arogenate <=> L-Phenylalanine + H2O + CO2 (R00691, EC 4.2.1.51, 4.2.1.91). Catalysed by cyclohexadienyl dehydratase: YpsIP31758_3279; chorismate mutase / prephenate dehydratase: pheA.
* L-Glutamate + L-Cysteine => gamma-L-Glutamyl-L-cysteine. ATP + L-Glutamate + L-Cysteine <=> ADP + Orthophosphate + gamma-L-Glutamyl-L-cysteine (R00894, EC 6.3.2.2). Catalysed by glutamate---cysteine ligase: gshA (YpsIP31758_3234).
* trans,trans-Farnesyl diphosphate <=> di-trans,poly-cis-Undecaprenyl diphosphate. trans,trans-Farnesyl diphosphate + 8 Isopentenyl diphosphate <=> di-trans,poly-cis-Undecaprenyl diphosphate + 8 Diphosphate (R06447, EC 2.5.1.31). Catalysed by undecaprenyl diphosphate synthase: uppS (YpsIP31758_1018).
* trans,trans-Farnesyl diphosphate <=> all-trans-Octaprenyl diphosphate. trans,trans-Farnesyl diphosphate + 5 Isopentenyl diphosphate <=> all-trans-Octaprenyl diphosphate + 5 Diphosphate (R09248, EC 2.5.1.90). Catalysed by octaprenyl-diphosphate synthase: ispB (YpsIP31758_3613).
* Acyl-carrier protein + Malonyl-CoA <=> Malonyl-[acyl-carrier protein]. Malonyl-CoA + Acyl-carrier protein <=> CoA + Malonyl-[acyl-carrier protein] (R01626, EC 2.3.1.39). Catalysed by [acyl-carrier-protein] S-malonyltransferase: fabD (YpsIP31758_1577), YpsIP31758_2512.
* Acetyl-CoA <=> Malonyl-CoA. ATP + Acetyl-CoA + HCO3- <=> ADP + Orthophosphate + Malonyl-CoA (R00742, EC 6.4.1.2). Catalysed by acetyl-CoA carboxylase, biotin carboxylase subunit: accC (YpsIP31758_0391); acetyl-CoA carboxylase carboxyl transferase subunit alpha: accA (YpsIP31758_1029); acetyl-CoA carboxylase carboxyl transferase subunit beta: accD (YpsIP31758_1422); acetyl-CoA carboxylase biotin carboxyl carrier protein: accB (YpsIP31758_0392).
* Acetate <=> Acetyl-CoA. ATP + Acetate + CoA <=> AMP + Diphosphate + Acetyl-CoA (R00235, EC 6.2.1.1). Catalysed by acetyl-CoA synthetase: acsA (YpsIP31758_3835).
* Propanoyl-CoA + Acetyl-CoA <=> 2-Methylacetoacetyl-CoA. Propanoyl-CoA + Acetyl-CoA <=> CoA + 2-Methylacetoacetyl-CoA (R00927, EC 2.3.1.16). Catalysed by acetyl-CoA acyltransferase: fadA, fadI.
* cis-beta-D-Glucosyl-2-hydroxycinnamate <=> cis-2-Hydroxycinnamate. cis-beta-D-Glucosyl-2-hydroxycinnamate + H2O <=> cis-2-Hydroxycinnamate + D-Glucose (R04998, EC 3.2.1.21). Catalysed by beta-glucosidase: YpsIP31758_0532, YpsIP31758_2994.
* Acetaldehyde <=> Acetate. Acetaldehyde + NADP+ + H2O <=> Acetate + NADPH + H+ (R00711, EC 1.2.1.-). Catalysed by aldehyde dehydrogenase: YpsIP31758_1862.
* Malonyl-CoA <=> Dodecanoyl-[acyl-carrier protein]. Malonyl-CoA + Acetyl-CoA <=> Dodecanoyl-[acyl-carrier protein] (R11671). Catalysed by 3-oxoacyl-[acyl-carrier protein] reductase: fabG (YpsIP31758_1578), YpsIP31758_2519; [acyl-carrier-protein] S-malonyltransferase: fabD, YpsIP31758_2512.
* L-Aspartate <=> Oxaloacetate. L-Aspartate + 2-Oxoglutarate <=> Oxaloacetate + L-Glutamate (R00355, EC 2.6.1.1). Catalysed by aspartate aminotransferase: YpsIP31758_2560.
* Oxaloacetate <=> Phosphoenolpyruvate. ATP + Oxaloacetate <=> ADP + Phosphoenolpyruvate + CO2 (R00341, EC 4.1.1.49). Catalysed by phosphoenolpyruvate carboxykinase (ATP): pckA (YpsIP31758_3978).
* Phosphoenolpyruvate + Glycerone <=> Pyruvate + Glycerone phosphate (R01012, EC 2.7.1.121). Catalysed by phosphoenolpyruvate---glycerone phosphotransferase subunit DhaK: YpsIP31758_3286.
* Pyruvate <=> Phosphoenolpyruvate. ATP + Pyruvate + H2O <=> AMP + Phosphoenolpyruvate + Orthophosphate (R00199, EC 2.7.9.2). Catalysed by pyruvate, water dikinase: ppsA (YpsIP31758_1737).
* Pyruvate <=> Phosphoenolpyruvate. ATP + Pyruvate <=> ADP + Phosphoenolpyruvate (R00200, EC 2.7.1.40). Catalysed by pyruvate kinase: pykF (YpsIP31758_1749), pykA (YpsIP31758_2024).
* Pyruvate <=> Acetyl-CoA. Pyruvate + CoA + NAD+ <=> Acetyl-CoA + CO2 + NADH + H+ (R00209, EC 1.2.1.104). Catalysed by pyruvate dehydrogenase E1 component: aceE (YpsIP31758_3363); dihydrolipoyl dehydrogenase: YpsIP31758_0135, lpdA; pyruvate dehydrogenase E2 component (dihydrolipoyllysine-residue acetyltransferase): aceF (YpsIP31758_3362).
* Pyruvate <=> Acetyl-CoA. 2 Reduced ferredoxin + Acetyl-CoA + CO2 + 2 H+ <=> 2 Oxidized ferredoxin + Pyruvate + CoA (R01196, EC 1.2.7.1). Catalysed by pyruvate-ferredoxin/flavodoxin oxidoreductase: YpsIP31758_1803.
* 4-Coumarate <=> 4-Hydroxystyrene. 4-Coumarate <=> 4-Hydroxystyrene + CO2 (R02952, EC 4.1.1.102). Catalysed by flavin prenyltransferase: ubiX.
* Sinapyl alcohol <=> Syringyl lignin (R03919, EC 1.11.1.21). Catalysed by catalase-peroxidase: katG (YpsIP31758_3254).
* 3,4-Dihydroxy-L-phenylalanine <=> Dopamine. 3,4-Dihydroxy-L-phenylalanine <=> Dopamine + CO2 (R02080, EC 4.1.1.28). Catalysed by aromatic-L-amino-acid/L-tryptophan decarboxylase: YpsIP31758_2788.
* L-Tyrosine <=> 3-(4-Hydroxyphenyl)pyruvate. L-Tyrosine + 2-Oxoglutarate <=> 3-(4-Hydroxyphenyl)pyruvate + L-Glutamate (R00734, EC 2.6.1.1, 2.6.1.57, 2.6.1.9). Catalysed by aspartate aminotransferase: YpsIP31758_2560; histidinol-phosphate aminotransferase: hisC; aromatic-amino-acid transaminase: tyrB.
* L-Tyrosine <=> Tyramine. L-Tyrosine <=> Tyramine + CO2 (R00736, EC 4.1.1.28). Catalysed by aromatic-L-amino-acid/L-tryptophan decarboxylase: YpsIP31758_2788.
* Coniferyl alcohol <=> Guaiacyl lignin (R02596, EC 1.11.1.21). Catalysed by catalase-peroxidase: katG.
* 4-Coumaryl alcohol <=> p-Hydroxyphenyl lignin (R04007, EC 1.11.1.21). Catalysed by catalase-peroxidase: katG.
* Dimethylallyl diphosphate <=> tRNA containing 6-isopentenyladenosine. Dimethylallyl diphosphate + tRNA adenine <=> Diphosphate + tRNA containing 6-isopentenyladenosine (R01122, EC 2.5.1.75). Catalysed by tRNA dimethylallyltransferase: miaA (YpsIP31758_3654).
* Dimethylallyl diphosphate <=> 1-Hydroxy-2-methyl-2-butenyl 4-diphosphate. Dimethylallyl diphosphate + 2 Oxidized ferredoxin + H2O <=> 1-Hydroxy-2-methyl-2-butenyl 4-diphosphate + 2 Reduced ferredoxin + 2 H+ (R08210, EC 1.17.7.4). Catalysed by 4-hydroxy-3-methylbut-2-en-1-yl diphosphate reductase: ispH.
* Menaquinone <=> Menaquinol. Menaquinone + H+ + NADH <=> Menaquinol + NAD+ (R02964, EC 1.6.5.2). Catalysed by NAD(P)H dehydrogenase (quinone): wrbA (YpsIP31758_2261); NAD(P)H dehydrogenase (quinone): YpsIP31758_1619.
* 2,3-Dihydroxybenzoate <=> Enterochelin. 6 ATP + 3 2,3-Dihydroxybenzoate + 3 L-Serine <=> Enterochelin + 6 AMP + 6 Diphosphate (R07644, EC 6.3.2.14). Catalysed by enterobactin synthetase component D / holo-[acyl-carrier protein] synthase: YpsIP31758_2398.
* Phylloquinol <=> Phylloquinone. Phylloquinone + NADH + H+ <=> Phylloquinol + NAD+ (R03816, EC 1.6.5.2). Catalysed by NAD(P)H dehydrogenase (quinone): wrbA; NAD(P)H dehydrogenase (quinone): YpsIP31758_1619.
* L-Valine <=> 3-Methyl-2-oxobutanoic acid. L-Valine + Pyruvate <=> 3-Methyl-2-oxobutanoic acid + L-Alanine (R01215, EC 2.6.1.66). Catalysed by valine--pyruvate aminotransferase: YpsIP31758_4140; alanine-synthesizing transaminase: YpsIP31758_1450.
* 2-Oxoglutarate <=> Succinyl-CoA. 2-Oxoglutarate + CoA + NAD+ <=> Succinyl-CoA + CO2 + NADH + H+ (R08549, EC 1.2.1.105). Catalysed by 2-oxoglutarate dehydrogenase E1 component: sucA (YpsIP31758_2881); dihydrolipoyl dehydrogenase: YpsIP31758_0135, lpdA; 2-oxoglutarate dehydrogenase E2 component (dihydrolipoamide succinyltransferase): sucB (YpsIP31758_2880).
* L-Glutamate <=> 2-Oxoglutarate. 2 L-Glutamate + NADP+ <=> L-Glutamine + 2-Oxoglutarate + NADPH + H+ (R00114, EC 1.4.1.13). Catalysed by glutamate synthase (NADPH) large chain: gltB (YpsIP31758_0466); glutamate synthase (NADPH) small chain: gltD (YpsIP31758_0465).
* L-Glutamate <=> L-Glutamyl 5-phosphate. ATP + L-Glutamate <=> ADP + L-Glutamyl 5-phosphate (R00239, EC 2.7.2.11). Catalysed by glutamate 5-kinase: proB (YpsIP31758_3150).
* L-Glutamate <=> N-Acetyl-L-glutamate. Acetyl-CoA + L-Glutamate <=> CoA + N-Acetyl-L-glutamate (R00259, EC 2.3.1.1). Catalysed by amino-acid N-acetyltransferase: argA (YpsIP31758_0993).
* N-Acetyl-L-glutamate <=> N-Acetyl-L-glutamate 5-phosphate. ATP + N-Acetyl-L-glutamate <=> ADP + N-Acetyl-L-glutamate 5-phosphate (R02649, EC 2.7.2.8). Catalysed by acetylglutamate kinase: argB (YpsIP31758_0128).
* Links L-2,4-Diaminobutanoate and 1,3-Diaminopropane. L-2,4-Diaminobutanoate <=> 1,3-Diaminopropane + CO2 (R07650, EC 4.1.1.86). Catalysed by L-2,4-diaminobutyrate decarboxylase: YpsIP31758_2448.
* Uroporphyrinogen I <=> Coproporphyrinogen I. Uroporphyrinogen I <=> Coproporphyrinogen I + 4 CO2 (R04972, EC 4.1.1.37). Catalysed by uroporphyrinogen decarboxylase: hemE.
* Heme <=> Heme O. Heme + H2O + trans,trans-Farnesyl diphosphate <=> Heme O + Diphosphate (R07411, EC 2.5.1.141). Catalysed by heme o synthase: cyoE (YpsIP31758_3102).
* 3-Phospho-D-glycerate <=> 3-Phospho-D-glyceroyl phosphate. ATP + 3-Phospho-D-glycerate <=> ADP + 3-Phospho-D-glyceroyl phosphate (R01512, EC 2.7.2.3). Catalysed by phosphoglycerate kinase: pgk (YpsIP31758_0849).
* 3-Phospho-D-glycerate <=> 3-Phosphonooxypyruvate. 3-Phospho-D-glycerate + NAD+ <=> 3-Phosphonooxypyruvate + NADH + H+ (R01513, EC 1.1.1.95). Catalysed by D-3-phosphoglycerate dehydrogenase / 2-oxoglutarate reductase: serA (YpsIP31758_0856), YpsIP31758_2694.
* L-Serine <=> Pyruvate. L-Serine <=> Pyruvate + Ammonia (R00220, EC 4.3.1.17, 4.3.1.19). Catalysed by L-serine dehydratase: sdaA (YpsIP31758_2355); threonine dehydratase: ilvA (YpsIP31758_0158), YpsIP31758_4146.
* L-Serine <=> O-Phospho-L-serine. O-Phospho-L-serine + H2O <=> L-Serine + Orthophosphate (R00582, EC 3.1.3.3). Catalysed by phosphoserine phosphatase: serB (YpsIP31758_3493).
* O-Phospho-L-serine <=> 3-Phosphonooxypyruvate. O-Phospho-L-serine + 2-Oxoglutarate <=> 3-Phosphonooxypyruvate + L-Glutamate (R04173, EC 2.6.1.52). Catalysed by phosphoserine aminotransferase: serC (YpsIP31758_2583).
* L-Cystathionine <=> L-Homocysteine. L-Cystathionine + H2O <=> L-Homocysteine + Ammonia + Pyruvate (R01286, EC 4.4.1.13). Catalysed by cysteine-S-conjugate beta-lyase: metC1 (YpsIP31758_0590), metC2 (YpsIP31758_3806); cysteine-S-conjugate beta-lyase: YpsIP31758_1307, YpsIP31758_1857.
* L-Homocysteine <=> L-Methionine. 5-Methyltetrahydrofolate + L-Homocysteine <=> Tetrahydrofolate + L-Methionine (R00946, EC 2.1.1.13). Catalysed by 5-methyltetrahydrofolate--homocysteine methyltransferase: metH (YpsIP31758_0298).
* 2-(2'-Methylthio)ethylmalic acid <=> 3-(2'-Methylthio)ethylmalic acid (R08620, EC 4.2.1.170). Catalysed by 3-isopropylmalate/(R)-2-methylmalate dehydratase large subunit: leuC.
* 2-Oxo-5-methylthiopentanoic acid <=> Homomethionine. 2-Oxo-5-methylthiopentanoic acid + L-Amino acid <=> Homomethionine + 2-Oxo acid (R08622, EC 2.6.1.-). Catalysed by branched-chain amino acid aminotransferase: ilvE.
* L-Homocysteine <=> L-Methionine. 5-Methyltetrahydropteroyltri-L-glutamate + L-Homocysteine <=> Tetrahydropteroyltri-L-glutamate + L-Methionine (R04405, EC 2.1.1.14). Catalysed by 5-methyltetrahydropteroyltriglutamate--homocysteine methyltransferase: metE (YpsIP31758_0264).
* D-Glycerate <=> 2-Phospho-D-glycerate. D-Glycerate + ATP <=> 2-Phospho-D-glycerate + ADP (R08572, EC 2.7.1.165). Catalysed by glycerate 2-kinase: YpsIP31758_4052.
* 2-Phospho-D-glycerate <=> Phosphoenolpyruvate. 2-Phospho-D-glycerate <=> Phosphoenolpyruvate + H2O (R00658, EC 4.2.1.11). Catalysed by enolase 1/2/3: eno (YpsIP31758_3316).
* 2-Phospho-D-glycerate <=> 3-Phospho-D-glycerate (R01518, EC 5.4.2.11, 5.4.2.12). Catalysed by 2,3-bisphosphoglycerate-dependent phosphoglycerate mutase: gpmA (YpsIP31758_2861); 2,3-bisphosphoglycerate-independent phosphoglycerate mutase: gpmI (YpsIP31758_0075); 2,3-bisphosphoglycerate-dependent phosphoglycerate mutase: YpsIP31758_3480.
* Ammonia <=> L-Glutamine. L-Glutamine + H2O <=> L-Glutamate + Ammonia (R00256, EC 3.5.1.2, 6.3.5.5). Catalysed by glutaminase: YpsIP31758_0822, YpsIP31758_2143; carbamoyl-phosphate synthase large subunit: carB; carbamoyl-phosphate synthase small subunit: carA.
* L-Proline <=> (S)-1-Pyrroline-5-carboxylate. L-Proline + NAD+ <=> (S)-1-Pyrroline-5-carboxylate + NADH + H+ (R01248, EC 1.5.1.2). Catalysed by pyrroline-5-carboxylate reductase: proC (YpsIP31758_0829).
* L-Proline <=> (S)-1-Pyrroline-5-carboxylate. L-Proline + NADP+ <=> (S)-1-Pyrroline-5-carboxylate + NADPH + H+ (R01251, EC 1.5.1.2). Catalysed by pyrroline-5-carboxylate reductase: proC.
* L-Proline <=> (S)-1-Pyrroline-5-carboxylate. L-Proline + Quinone <=> (S)-1-Pyrroline-5-carboxylate + Hydroquinone (R01253, EC 1.5.5.2). Catalysed by RHH-type transcriptional regulator, proline utilization regulon repressor / proline dehydrogenase / delta 1-pyrroline-5-carboxylate dehydrogenase: putA (YpsIP31758_2268).
* ATP + Glycerol <=> ADP + sn-Glycerol 3-phosphate (R00847, EC 2.7.1.30). Catalysed by glycerol kinase: glpK (YpsIP31758_0101), YpsIP31758_3247.
